AGORA 1.03 Lactobacillus crispatus 125-2-CHN: Pyruvate metabolism
Organism: Lactobacillus crispatus 125-2-CHN
13 reactions and 16 genes.

- acetaldehyde + CoA + NAD+ ⇌ Acetyl-CoA + H+ + NADH in the cytosol. acetaldehyde dehydrogenase (acetylating) (EC 1.2.1.10), encoded by 575595.3.peg.1929 and 575595.3.peg.1930.
- Acetyl-CoA + phosphate ⇌ Acetyl phosphate + CoA in the cytosol. phosphotransacetylase (EC 2.3.1.8), encoded by 575595.3.peg.373.
- acetate + ATP ⇌ Acetyl phosphate + ADP in the cytosol. acetate kinase (EC 2.7.2.1, 2.7.2.15), encoded by 575595.3.peg.1155 or 575595.3.peg.672 or 575595.3.peg.729.
- D-Glyceraldehyde + H+ + NADH ⇌ Glycerol + NAD+ in the cytosol. alcohol dehydrogenase (glycerol) (EC 1.1.1.21, 1.1.1.72), encoded by (575595.3.peg.1929 and 575595.3.peg.1930) or 575595.3.peg.61 or 575595.3.peg.82.
- 2 Ferricytochrome c + (R)-lactate → 2 Ferrocytochrome C + 2 H+ + pyruvate in the cytosol. D-Lactate dehydrogenase irreversible, encoded by 575595.3.peg.1068.
- (R)-lactate + NAD+ ⇌ H+ + NADH + pyruvate in the cytosol. D-Lactate Dehydrogenase (EC 1.1.1.28), encoded by 575595.3.peg.1068.
- H+ + O2 + phosphate + pyruvate → Acetyl phosphate + CO2 + Hydrogen peroxide in the cytosol. pyruvate oxidase, encoded by 575595.3.peg.1468.
- (R)-lactate + Ubiquinone-8 → pyruvate + Ubiquinol-8 in the cytosol. D-lactate dehydrogenase, encoded by 575595.3.peg.1068.
- 2 Ferricytochrome c + (S)-lactate → 2 Ferrocytochrome C + 2 H+ + pyruvate in the cytosol. L-Lactate dehydrogenase, irreversible, encoded by 575595.3.peg.140 or 575595.3.peg.1636.
- (S)-lactate + Ubiquinone-8 → pyruvate + Ubiquinol-8 in the cytosol. L-Lactate dehydrogenase (ubiquinone) (EC 1.1.2.3), encoded by 575595.3.peg.140 or 575595.3.peg.1636.
- (S)-lactate + Menaquinone 8 → Menaquinol 8 + pyruvate in the cytosol. L-Lactate dehydrogenase (menaquinone) (EC 1.1.2.3), encoded by 575595.3.peg.140 or 575595.3.peg.1636.
- H+ + Oxaloacetate + phosphate ⇌ CO2 + H2O + Phosphoenolpyruvate in the cytosol. phosphoenolpyruvate carboxylase, reversible, encoded by 575595.3.peg.1087.
- glycerone + Phosphoenolpyruvate → Dihydroxyacetone phosphate + pyruvate in the cytosol. Dihydroxyacetone phosphotransferase (EC 2.7.1.121), encoded by 575595.3.peg.709 and 575595.3.peg.710 and 575595.3.peg.711.